AGORA2 Escherichia coli KTE90: Urea cycle
Organism: Escherichia coli KTE90
9 reactions and 20 genes.

- Acetyl-CoA + L-glutamate → N-acetyl-L-glutamate(2-) + Coenzyme A + proton in the cytosol. N-acetylglutamate synthase (EC 2.3.1.1), encoded by 1169367.3.3217_1.peg.
- N(2)-acetyl-L-ornithine + Water ⇌ Acetate + Ornithine in the cytosol. Acetylornithine deacetylase, reversible (EC 3.5.1.14, 3.5.1.16), encoded by 1169367.3.1646_14.peg or 1169367.3.2053_10.peg or 1169367.3.3046_14.peg or 1169367.3.3775_8.peg.
- L-arginine + Glycine ⇌ guanidinoacetic acid + Ornithine in the cytosol. Glycine Amidinotransferase, Cytosolic (EC 2.1.4.1), encoded by WGU_RS02080 or WP_000130189.1 or WGU_RS22410 or WGU_RS17685 or WGU_RS09310.
- Carbamoyl phosphate + Ornithine ⇌ L-citrulline + proton + hydrogenphosphate in the cytosol. ornithine carbamoyltransferase (EC 2.1.3.3), encoded by 1169367.3.4741_21.peg.
- proton + Ornithine → Carbon dioxide + Putrescine in the cytosol. Ornithine Decarboxylase (EC 4.1.1.17), encoded by (WGU_RS06880 or WP_001297242.1 or WP_000839746.1 or WGU_RS18445) or (WP_001593644.1 or WGU_RS07615).
- S-Adenosylmethioninamine + Putrescine → 5-Methylthioadenosine + proton + Spermidine in the cytosol. Spermidine Synthase (EC 2.5.1.16), encoded by WGU_RS21880.
- 2-acetamido-5-oxopentanoate + Nicotinamide adenine dinucleotide phosphate + hydrogenphosphate ⇌ N-acetyl-L-gamma-glutamyl phosphate(3-) + proton + Nicotinamide adenine dinucleotide phosphate - reduced in the cytosol. N-acetyl-g-glutamyl-phosphate reductase (EC 1.2.1.38), encoded by 1169367.3.4418.peg.
- L-Glutamate 5-semialdehyde → 1-Pyrroline-5-carboxylate + Water + proton in the cytosol. L-Glutamate 5-Semialdehyde Dehydratase (Spontaneous), no gene assigned.
- L-glutamine + Pyruvate → 2-oxoglutaramate + L-alanine in the cytosol. L-Glutamine:Pyruvate Aminotransferase (EC 2.6.1.15), encoded by WP_000069226.1.